A KEGG organism pathway
Organism: Escherichia coli K-12 W3110 (Prokaryotes > Bacteria > Enterobacteria > Escherichia)
The steps and any description are KEGG's general ones. This genome's genes are matched to them by orthology.

Reactions:
* L-Leucine <=> 4-Methyl-2-oxopentanoate. L-Leucine + 2-Oxoglutarate <=> 4-Methyl-2-oxopentanoate + L-Glutamate (R01090, EC 2.6.1.42). Catalysed by branched-chain amino acid aminotransferase: ilvE (JW5606).
* Enzyme N6-(dihydrolipoyl)lysine => Enzyme N6-(lipoyl)lysine. Enzyme N6-(dihydrolipoyl)lysine + NAD+ <=> Enzyme N6-(lipoyl)lysine + NADH + H+ (R07618, EC 1.8.1.4). Catalysed by dihydrolipoyl dehydrogenase: lpd (JW0112).
* (R)-Methylmalonyl-CoA <=> Succinyl-CoA (R00833, EC 5.4.99.2). Catalysed by methylmalonyl-CoA mutase: yliK (JW2884).
* 2-Methylbut-2-enoyl-CoA => (2S,3S)-3-Hydroxy-2-methylbutanoyl-CoA. (2S,3S)-3-Hydroxy-2-methylbutanoyl-CoA <=> 2-Methylbut-2-enoyl-CoA + H2O (R04204, EC 4.2.1.17). Catalysed by enoyl-CoA hydratase: paaF (JW1388); 3-hydroxyacyl-CoA dehydrogenase / enoyl-CoA hydratase / 3-hydroxybutyryl-CoA epimerase: yfcX (JW2338); 3-hydroxyacyl-CoA dehydrogenase / enoyl-CoA hydratase / 3-hydroxybutyryl-CoA epimerase / enoyl-CoA isomerase: fadB (JW3822).
* (2S,3S)-3-Hydroxy-2-methylbutanoyl-CoA <=> 2-Methylacetoacetyl-CoA. (2S,3S)-3-Hydroxy-2-methylbutanoyl-CoA + NAD+ <=> 2-Methylacetoacetyl-CoA + NADH + H+ (R04203, EC 1.1.1.35). Catalysed by 3-hydroxyacyl-CoA dehydrogenase / enoyl-CoA hydratase / 3-hydroxybutyryl-CoA epimerase: yfcX; 3-hydroxyacyl-CoA dehydrogenase / enoyl-CoA hydratase / 3-hydroxybutyryl-CoA epimerase / enoyl-CoA isomerase: fadB.
* 2-Methylacetoacetyl-CoA => Propanoyl-CoA + Acetyl-CoA. Propanoyl-CoA + Acetyl-CoA <=> CoA + 2-Methylacetoacetyl-CoA (R00927, EC 2.3.1.16). Catalysed by acetyl-CoA acyltransferase: yfcY (JW2339), fadA (JW5578).
* Acetyl-CoA <=> Acetoacetyl-CoA. 2 Acetyl-CoA <=> CoA + Acetoacetyl-CoA (R00238, EC 2.3.1.16, 2.3.1.9). Catalysed by acetyl-CoA C-acetyltransferase: atoB (JW2218), yqeF (JW5453); acetyl-CoA acyltransferase: yfcY, fadA.
* 2-Methylprop-2-enoyl-CoA => (S)-3-Hydroxyisobutyryl-CoA. 2-Methylprop-2-enoyl-CoA + H2O <=> (S)-3-Hydroxyisobutyryl-CoA (R04224, EC 4.2.1.17). Catalysed by enoyl-CoA hydratase: paaF; 3-hydroxyacyl-CoA dehydrogenase / enoyl-CoA hydratase / 3-hydroxybutyryl-CoA epimerase: yfcX; 3-hydroxyacyl-CoA dehydrogenase / enoyl-CoA hydratase / 3-hydroxybutyryl-CoA epimerase / enoyl-CoA isomerase: fadB.
* 3-Methylcrotonyl-CoA <=> 3-Hydroxyisovaleryl-CoA. 3-Hydroxyisovaleryl-CoA <=> 3-Methylcrotonyl-CoA + H2O (R04137, EC 4.2.1.17). Catalysed by enoyl-CoA hydratase: paaF; 3-hydroxyacyl-CoA dehydrogenase / enoyl-CoA hydratase / 3-hydroxybutyryl-CoA epimerase: yfcX; 3-hydroxyacyl-CoA dehydrogenase / enoyl-CoA hydratase / 3-hydroxybutyryl-CoA epimerase / enoyl-CoA isomerase: fadB.
* L-Valine <=> 3-Methyl-2-oxobutanoic acid. L-Valine + 2-Oxoglutarate <=> 3-Methyl-2-oxobutanoic acid + L-Glutamate (R01214, EC 2.6.1.42). Catalysed by branched-chain amino acid aminotransferase: ilvE.
* L-Isoleucine <=> (S)-3-Methyl-2-oxopentanoic acid. L-Isoleucine + 2-Oxoglutarate <=> (S)-3-Methyl-2-oxopentanoic acid + L-Glutamate (R02199, EC 2.6.1.42). Catalysed by branched-chain amino acid aminotransferase: ilvE.
* L-3-Aminoisobutanoate <=> (S)-Methylmalonate semialdehyde. L-3-Aminoisobutanoate + 2-Oxoglutarate <=> (S)-Methylmalonate semialdehyde + L-Glutamate (R04188, EC 2.6.1.22). Catalysed by 4-aminobutyrate aminotransferase / (S)-3-amino-2-methylpropionate transaminase / 5-aminovalerate transaminase: gabT (JW2637).

Compounds on the reference map, across all species:
Acetyl-CoA; Thiamin diphosphate; Succinyl-CoA; Propanoyl-CoA; L-Leucine; 3-Methyl-2-oxobutanoic acid; Acetoacetate; L-Valine; 4-Methyl-2-oxopentanoate; Acetoacetyl-CoA; 2-Methyl-3-oxopropanoate; (S)-3-Hydroxy-3-methylglutaryl-CoA; L-Isoleucine; 2-Methylpropanoyl-CoA; (S)-3-Methyl-2-oxopentanoic acid; (S)-Methylmalonyl-CoA; (R)-3-Amino-2-methylpropanoate; (R)-Methylmalonyl-CoA; Methylmalonate; 3-Methylbutanoyl-CoA; 3-Methylcrotonyl-CoA; 3-Methylglutaconyl-CoA; L-3-Aminoisobutanoate; 2-Methylacetoacetyl-CoA; 2-Methylbut-2-enoyl-CoA; 2-Methylprop-2-enoyl-CoA; (2S,3S)-3-Hydroxy-2-methylbutanoyl-CoA; Branched chain fatty acid; 3-Hydroxyisovaleryl-CoA; (S)-3-Hydroxyisobutyryl-CoA; (S)-3-Hydroxyisobutyrate; (S)-Methylmalonate semialdehyde; Enzyme N6-(lipoyl)lysine; Enzyme N6-(dihydrolipoyl)lysine; 3-Methyl-1-hydroxybutyl-ThPP; [Dihydrolipoyllysine-residue (2-methylpropanoyl)transferase] S-(3-methylbutanoyl)dihydrolipoyllysine; 2-Methyl-1-hydroxypropyl-ThPP; [Dihydrolipoyllysine-residue (2-methylpropanoyl)transferase] S-(2-methylpropanoyl)dihydrolipoyllysine; 2-Methyl-1-hydroxybutyl-ThPP; [Dihydrolipoyllysine-residue (2-methylpropanoyl)transferase] S-(2-methylbutanoyl)dihydrolipoyllysine; (S)-2-Methylbutanoyl-CoA; 3-Hydroxyisovalerate

Name of this pathway: Valine, leucine and isoleucine degradation - Escherichia coli K-12 W3110
KEGG pathway ecj00280
Class: Metabolism > Amino acid metabolism

Related pathways:
* Citrate cycle (TCA cycle); Pyrimidine metabolism; Valine, leucine and isoleucine biosynthesis; Propanoate metabolism; Terpenoid backbone biosynthesis
